One subsystem of Gut microbiome atlas model msp_0379, a genome-scale metabolic model of Merdimonas faecis (metagenomic species pangenome msp_0379): 14 reactions.
The model file names no subsystems; reactions are grouped by the subsystem or pathway that their identifiers have in BiGG, VMH, KEGG or MetaCyc, so a group may be only a fragment of its pathway.

1. L-Serine hydro-lyase (adding indoleglycerol-phosphate), EC 4.2.1.20
   L-Serine + indol => H2O + L-Tryptophan  (cytosol)

2. L-Arogenate hydro-lyase (decarboxylating), EC 4.2.1.51, 4.2.1.91
   H+ + Pretyrosine => H2O + CO2 + L-Phenylalanine  (cytosol)

3. Phosphoenolpyruvate:D-erythrose-4-phosphate, EC 2.5.1.54, 4.1.2.15
   H2O + Phosphoenolpyruvate + D-Erythrose4-phosphate => Phosphate + H+ + DAHP  (cytosol)

4. 2-Dehydro-3-deoxy-D-arabino-heptonate 7-phosphate phosphate-lyase, EC 4.2.3.4, 4.6.1.3
   DAHP => Phosphate + H+ + 5-Dehydroquinate  (cytosol)

5. 3-Dehydroquinate hydro-lyase, EC 4.2.1.10
   5-Dehydroquinate => H2O + 3-Dehydroshikimate  (cytosol)

6. (1S,2R)-1-C-(indol-3-yl)glycerol 3-phosphate, EC 4.1.2.8, 4.2.1.20
   Glyceraldehyde3-phosphate + indol => Indoleglycerol phosphate  (cytosol)

7. ATP:shikimate 3-phosphotransferase, EC 2.7.1.71
   ATP + Shikimate => ADP + 3-phosphoshikimate  (cytosol)

8. Phosphoenolpyruvate:3-phosphoshikimate, EC 2.5.1.19
   Phosphoenolpyruvate + 3-phosphoshikimate <=> Phosphate + H+ + 5-O--1-Carboxyvinyl-3-phosphoshikimate  (cytosol)

9. 5-O-(1-Carboxyvinyl)-3-phosphoshikimate phosphate-lyase, EC 4.2.3.5
   5-O--1-Carboxyvinyl-3-phosphoshikimate => Phosphate + H+ + Chorismate  (cytosol)

10. Chorismate pyruvate-lyase (amino-accepting), EC 4.1.3.27
   NH3 + Chorismate => H2O + Pyruvate + H+ + Anthranilate  (cytosol)

11. Chorismate pyruvate-lyase (amino-accepting), EC 4.1.3.27
   L-Glutamine + Chorismate => Pyruvate + L-Glutamate + H+ + Anthranilate  (cytosol)

12. Chorismate pyruvatemutase, EC 5.4.99.5
   Chorismate => Prephenate  (cytosol)

13. Prephenate hydro-lyase (decarboxylating), EC 4.2.1.51, 4.2.1.91
   H+ + Prephenate => H2O + CO2 + Phenylpyruvate  (cytosol)

14. Prephenate:NAD+ oxidoreductase(decarboxylating), EC 1.3.1.12, 1.3.1.43, 1.3.1.52
   NAD + Prephenate => NADH + CO2 + p-hydroxyphenylpyruvate  (cytosol)

Subsystem: Phenylalanine, tyrosine and tryptophan biosynthesis